Transport in an organism or community that the file does not name (part 1 of 3)
Subsystem of S26_minglc_871_04-11-2021 (andreas-wagner-uzh/community-assembly-2022), a genome-scale metabolic model of an organism or community that the file does not name. It holds 775 reactions.
The model file names no subsystems; reactions are grouped by the subsystem or pathway that their identifiers have in BiGG, VMH, KEGG or MetaCyc, so a group may be only a fragment of its pathway.

1. ijo1366_T_ECOLI_1392_14GLUCANtexi
   14glucan [extracellular space] → 14glucan [periplasm]

2. ijo1366_T_ECOLI_1393_14GLUCANabcpp
   14glucan [periplasm] + H2O [cytosol] + ATP [cytosol] → 14glucan [cytosol] + ADP [cytosol] + Phosphate [cytosol] + H+ [cytosol]

3. ijo1366_T_ECOLI_2034_SULFACtex
   sulfac [extracellular space] ⇌ sulfac [periplasm]

4. ijo1366_T_ECOLI_1633_SULFACabcpp
   H2O [cytosol] + ATP [cytosol] + sulfac [periplasm] → ADP [cytosol] + Phosphate [cytosol] + H+ [cytosol] + Sulfoacetate [cytosol]

5. ECOLI_1464_ACOLIPAtex_nottransport
   acolipa [periplasm] → acolipa [extracellular space]

6. ijo1366_T_ECOLI_1935_MALDtex
   D-Malate [extracellular space] ⇌ D-Malate [periplasm]

7. ijo1366_T_ECOLI_1367_MALDt2_2pp
   2 H+ [periplasm] + D-Malate [periplasm] → 2 H+ [cytosol] + mal-D [cytosol]

8. ijo1366_T_ECOLI_1818_GLYCAtex
   Glycerate [extracellular space] ⇌ Glycerate [periplasm]

9. ijo1366_T_ECOLI_1819_GLYCAt2rpp
   H+ [periplasm] + Glycerate [periplasm] ⇌ H+ [cytosol] + glyc-R [cytosol]

10. ijo1366_T_ECOLI_1544_CTBTabcpp
   H2O [cytosol] + ATP [cytosol] + 4-(Trimethylammonio)but-2-enoate [periplasm] → ADP [cytosol] + Phosphate [cytosol] + H+ [cytosol] + 4-(Trimethylammonio)but-2-enoate [cytosol]

11. ijo1366_T_ECOLI_1677_CTBTt2rpp
   H+ [periplasm] + 4-(Trimethylammonio)but-2-enoate [periplasm] ⇌ H+ [cytosol] + 4-(Trimethylammonio)but-2-enoate [cytosol]

12. ijo1366_T_ECOLI_1603_PA181abcpp
   H2O [cytosol] + ATP [cytosol] + 1,2-dioctadec-11-enoyl-sn-glycerol 3-phosphate [cytosol] → ADP [cytosol] + Phosphate [cytosol] + H+ [cytosol] + pa181 [periplasm]

13. ijo1366_T_ECOLI_1693_DAMPtex
   dAMP [extracellular space] ⇌ dAMP [periplasm]

14. ijo1366_T_ECOLI_1997_ORNtex
   2,5-Diaminopentanoate [extracellular space] ⇌ 2,5-Diaminopentanoate [periplasm]

15. ijo1366_T_ECOLI_1596_ORNabcpp
   H2O [cytosol] + ATP [cytosol] + 2,5-Diaminopentanoate [periplasm] → ADP [cytosol] + Phosphate [cytosol] + H+ [cytosol] + orn [cytosol]

16. ijo1366_T_ECOLI_1996_PTRCORNt7pp
   ptrc [periplasm] + orn [cytosol] ⇌ Putrescine [cytosol] + 2,5-Diaminopentanoate [periplasm]

17. ijo1366_T_ECOLI_1510_ARGORNt7pp
   arg-L [periplasm] + orn [cytosol] ⇌ L-Arginine [cytosol] + 2,5-Diaminopentanoate [periplasm]

18. ijo1366_T_ECOLI_1507_ARGt3pp
   L-Arginine [cytosol] + H+ [periplasm] → arg-L [periplasm] + H+ [cytosol]

19. ijo1366_T_ECOLI_1508_ARGtex
   arg-L [extracellular space] ⇌ arg-L [periplasm]

20. ijo1366_T_ECOLI_1509_ARGabcpp
   H2O [cytosol] + ATP [cytosol] + arg-L [periplasm] → ADP [cytosol] + Phosphate [cytosol] + L-Arginine [cytosol] + H+ [cytosol]

21. ijo1366_T_ECOLI_1476_ARGAGMt7pp
   arg-L [periplasm] + agm [cytosol] ⇌ L-Arginine [cytosol] + agm [periplasm]

22. ijo1366_T_ECOLI_1477_AGMtex
   agm [extracellular space] ⇌ agm [periplasm]

23. ijo1366_T_ECOLI_1763_FUMtex
   Fumarate [extracellular space] ⇌ Fumarate [periplasm]

24. ijo1366_T_ECOLI_1764_FUMt2_2pp
   2 H+ [periplasm] + Fumarate [periplasm] → 2 H+ [cytosol] + fum [cytosol]

25. T_ECOLI_1766_SUCFUMtpp
   Succinate [cytosol] + Fumarate [periplasm] ⇌ succ [periplasm] + fum [cytosol]

26. ijo1366_T_ECOLI_2032_SUCCtex
   Succinate [extracellular space] ⇌ succ [periplasm]

27. ijo1366_T_ECOLI_1373_SUCCt2_2pp
   succ [periplasm] + 2 H+ [periplasm] → Succinate [cytosol] + 2 H+ [cytosol]

28. ijo1366_T_ECOLI_2031_TARTRt7pp
   Succinate [cytosol] + tartr-L [periplasm] ⇌ succ [periplasm] + tartr-L [cytosol]

29. ijo1366_T_ECOLI_1377_SUCCt2_3pp
   succ [periplasm] + 3 H+ [periplasm] → Succinate [cytosol] + 3 H+ [cytosol]

30. ijo1366_T_ECOLI_1879_SUCCt3pp
   Succinate [cytosol] + H+ [periplasm] → succ [periplasm] + H+ [cytosol]

31. ijo1366_T_ECOLI_1658_CITt7pp
   Succinate [cytosol] + cit [periplasm] → succ [periplasm] + Citrate [cytosol]

32. Citrate transport out via proton antiport (periplasm) (ijo1366_CITt3pp)
   H+ [periplasm] + Citrate [cytosol] → H+ [cytosol] + cit [periplasm]

33. ijo1366_T_ECOLI_1657_CITtex
   cit [extracellular space] ⇌ cit [periplasm]

34. ijo1366_T_ECOLI_1765_FUMt2_3pp
   3 H+ [periplasm] + Fumarate [periplasm] → 3 H+ [cytosol] + fum [cytosol]

35. ijo1366_T_ECOLI_1940_MALTPTtexi
   maltpt [extracellular space] → maltpt [periplasm]

36. ijo1366_T_ECOLI_1584_MALTPTabcpp
   H2O [cytosol] + ATP [cytosol] + maltpt [periplasm] → ADP [cytosol] + Phosphate [cytosol] + H+ [cytosol] + Maltopentaose [cytosol]

37. ijo1366_T_ECOLI_1410_2AGPE181tipp
   2agpe181 [periplasm] → 2-Acyl-sn-glycero-3-phosphoethanolamine (n-C18:1) [cytosol]

38. ijo1366_T_ECOLI_1426_2AGPA160tipp
   2hdecg3p [periplasm] → 2-hexadecanoyl-sn-glycerol 3-phosphate [cytosol]

39. ijo1366_T_ECOLI_2022_SBTtex
   Sorbitol [extracellular space] ⇌ Sorbitol [periplasm]

40. ijo1366_T_ECOLI_2001_SBTptspp
   Phosphoenolpyruvate [cytosol] + Sorbitol [periplasm] → Pyruvate [cytosol] + sbt6p [cytosol]

41. ijo1366_T_ECOLI_1874_PYRt2rpp
   pyr [periplasm] + H+ [periplasm] ⇌ Pyruvate [cytosol] + H+ [cytosol]

42. ijo1366_T_ECOLI_2009_PPALtpp
   Propanal [cytosol] ⇌ Propanal [periplasm]

43. ijo1366_T_ECOLI_2010_PPALtex
   ppal [extracellular space] ⇌ Propanal [periplasm]

44. ijo1366_T_ECOLI_2014_PROGLYtex
   progly [extracellular space] ⇌ progly [periplasm]

45. ijo1366_T_ECOLI_1628_PROGLYabcpp
   H2O [cytosol] + ATP [cytosol] + progly [periplasm] → ADP [cytosol] + Phosphate [cytosol] + H+ [cytosol] + L-Prolinylglycine [cytosol]

46. ijo1366_T_ECOLI_1737_FE3DCITtonex
   H+ [periplasm] + fe3dcit [extracellular space] → H+ [cytosol] + fe3dcit [periplasm]

47. ijo1366_T_ECOLI_1553_FE3DCITabcpp
   H2O [cytosol] + ATP [cytosol] + fe3dcit [periplasm] → ADP [cytosol] + Phosphate [cytosol] + H+ [cytosol] + 2 Citrate [cytosol] + fe3 [cytosol]

48. ijo1366_T_ECOLI_2064_UREAtex
   urea [extracellular space] ⇌ urea [periplasm]

49. ijo1366_T_ECOLI_2065_UREAtpp
   urea [periplasm] ⇌ urea [cytosol]

50. ijo1366_T_ECOLI_1998_OROTtex
   orot [extracellular space] ⇌ orot [periplasm]

51. ijo1366_T_ECOLI_1372_OROTt2_2pp
   2 H+ [periplasm] + orot [periplasm] → 2 H+ [cytosol] + orot [cytosol]

52. ijo1366_T_ECOLI_1460_ACMUMtex
   acmum [extracellular space] → acmum [periplasm]

53. ijo1366_T_ECOLI_1461_ACMUMptspp
   Phosphoenolpyruvate [cytosol] + acmum [periplasm] → Pyruvate [cytosol] + N-acetylmuramate 6-phosphate [cytosol]

54. ijo1366_T_ECOLI_1929_LCTStex
   lcts [extracellular space] ⇌ LACT [periplasm]

55. ijo1366_T_ECOLI_1853_LCTStpp
   H+ [periplasm] + LACT [periplasm] ⇌ H+ [cytosol] + LACT [cytosol]

56. ijo1366_T_ECOLI_1852_LCTSt3ipp
   H+ [periplasm] + LACT [cytosol] → H+ [cytosol] + LACT [periplasm]

57. ijo1366_T_ECOLI_1903_H2St1pp
   H2S [cytosol] → h2s [periplasm]

58. ijo1366_T_ECOLI_1904_H2Stex
   h2s [extracellular space] ⇌ h2s [periplasm]

59. ijo1366_T_ECOLI_1957_MMETtex
   mmet [extracellular space] ⇌ mmet [periplasm]

60. ijo1366_T_ECOLI_1860_MMETt2pp
   H+ [periplasm] + mmet [periplasm] → H+ [cytosol] + mmet [cytosol]

61. ijo1366_T_ECOLI_1947_MANGLYCtex
   manglyc [extracellular space] ⇌ manglyc [periplasm]

62. ijo1366_T_ECOLI_1948_MANGLYCptspp
   Phosphoenolpyruvate [cytosol] + manglyc [periplasm] → Pyruvate [cytosol] + 2(alpha-D-Mannosyl-6-phosphate)-D-glycerate [cytosol]

63. ijo1366_T_ECOLI_1761_FUCtex
   fuc-L [extracellular space] ⇌ fuc-L [periplasm]

64. ijo1366_T_ECOLI_1762_FUCtpp
   H+ [periplasm] + fuc-L [periplasm] ⇌ H+ [cytosol] + fuc-L [cytosol]

65. ijo1366_T_ECOLI_1800_GLCNtex
   glcn [extracellular space] ⇌ glcn [periplasm]

66. ijo1366_T_ECOLI_1801_GLCNt2rpp
   H+ [periplasm] + glcn [periplasm] ⇌ H+ [cytosol] + glcn [cytosol]

67. ijo1366_T_ECOLI_2033_SUCRtex
   sucr [extracellular space] ⇌ sucr [periplasm]

68. ijo1366_T_ECOLI_2002_SUCptspp
   Phosphoenolpyruvate [cytosol] + sucr [periplasm] → Pyruvate [cytosol] + suc6p [cytosol]

69. ijo1366_T_ECOLI_1543_CRNabcpp
   H2O [cytosol] + ATP [cytosol] + crn [periplasm] → ADP [cytosol] + Phosphate [cytosol] + H+ [cytosol] + crn [cytosol]

70. ijo1366_T_ECOLI_1674_CRNt2rpp
   H+ [periplasm] + crn [periplasm] ⇌ H+ [cytosol] + crn [cytosol]

71. ijo1366_T_ECOLI_2007_PNTOtex
   pnto-R [extracellular space] ⇌ pnto-R [periplasm]

72. ijo1366_T_ECOLI_1969_PNTOt4pp
   pnto-R [periplasm] + na1 [periplasm] → pnto-R [cytosol] + na1 [cytosol]

73. ijo1366_T_ECOLI_1864_NAt3pp
   H+ [periplasm] + na1 [cytosol] → H+ [cytosol] + na1 [periplasm]

74. ijo1366_T_ECOLI_1813_GLYt4pp
   gly [periplasm] + na1 [periplasm] → Glycine [cytosol] + na1 [cytosol]

75. ijo1366_GLYt2pp_copy2
   gly [periplasm] + H+ [periplasm] ⇌ Glycine [cytosol] + H+ [cytosol]

76. ijo1366_T_ECOLI_1369_NAt3_2pp
   2 H+ [periplasm] + na1 [cytosol] → 2 H+ [cytosol] + na1 [periplasm]

77. ijo1366_T_ECOLI_1810_GLUt4pp
   glu-L [periplasm] + na1 [periplasm] → L-Glutamate [cytosol] + na1 [cytosol]

78. ijo1366_T_ECOLI_1809_GLUt2rpp
   glu-L [periplasm] + H+ [periplasm] ⇌ L-Glutamate [cytosol] + H+ [cytosol]

79. ijo1366_T_ECOLI_1440_GLUABUTt7pp
   glu-L [periplasm] + 4abut [cytosol] ⇌ L-Glutamate [cytosol] + 4abut [periplasm]

80. ijo1366_T_ECOLI_1442_ABUTt2pp
   H+ [periplasm] + 4abut [periplasm] → H+ [cytosol] + 4abut [cytosol]

81. ijo1366_T_ECOLI_1441_ABUTtex
   4abut [extracellular space] ⇌ 4abut [periplasm]

82. ijo1366_T_ECOLI_1375_NAt3_1p5pp
   3 H+ [periplasm] + 2 na1 [cytosol] → 3 H+ [cytosol] + 2 na1 [periplasm]

83. ijo1366_T_ECOLI_1972_SERt4pp
   ser-L [periplasm] + na1 [periplasm] → L-Serine [cytosol] + na1 [cytosol]

84. ijo1366_T_ECOLI_1877_SERt2rpp
   ser-L [periplasm] + H+ [periplasm] ⇌ L-Serine [cytosol] + H+ [cytosol]

85. ijo1366_T_ECOLI_1647_CAt6pp
   Ca2+ [cytosol] + na1 [periplasm] ⇌ ca2 [periplasm] + na1 [cytosol]

86. ijo1366_T_ECOLI_1648_CA2tex
   ca2 [extracellular space] ⇌ ca2 [periplasm]

87. ijo1366_T_ECOLI_1448_ACt4pp
   ac [periplasm] + na1 [periplasm] → Acetate [cytosol] + na1 [cytosol]

88. ijo1366_T_ECOLI_1447_ACt2rpp
   ac [periplasm] + H+ [periplasm] ⇌ Acetate [cytosol] + H+ [cytosol]

89. ijo1366_T_ECOLI_1827_GLYCLTt4pp
   glyclt [periplasm] + na1 [periplasm] → glyclt [cytosol] + na1 [cytosol]

90. ijo1366_T_ECOLI_1826_GLYCLTt2rpp
   H+ [periplasm] + glyclt [periplasm] ⇌ H+ [cytosol] + glyclt [cytosol]

91. ijo1366_T_ECOLI_1971_PROt4pp
   pro-L [periplasm] + na1 [periplasm] → L-Proline [cytosol] + na1 [cytosol]

92. ijo1366_T_ECOLI_1871_PROt2rpp
   H+ [periplasm] + pro-L [periplasm] ⇌ H+ [cytosol] + L-Proline [cytosol]

93. ijo1366_T_ECOLI_1970_PPAt4pp
   ppa [periplasm] + na1 [periplasm] → ppa [cytosol] + na1 [cytosol]

94. ijo1366_T_ECOLI_1973_THRt4pp
   thr-L [periplasm] + na1 [periplasm] → L-Threonine [cytosol] + na1 [cytosol]

95. ijo1366_T_ECOLI_1880_THRt2pp
   H+ [periplasm] + L-Threonine [cytosol] → H+ [cytosol] + thr-L [periplasm]

96. ijo1366_T_ECOLI_1636_THRabcpp
   H2O [cytosol] + ATP [cytosol] + thr-L [periplasm] → ADP [cytosol] + Phosphate [cytosol] + H+ [cytosol] + L-Threonine [cytosol]

97. ijo1366_T_ECOLI_1881_THRt2rpp
   H+ [periplasm] + thr-L [periplasm] ⇌ H+ [cytosol] + L-Threonine [cytosol]

98. ijo1366_T_ECOLI_2039_THRtex
   thr-L [extracellular space] ⇌ thr-L [periplasm]

99. ijo1366_T_ECOLI_1918_INOSTt4pp
   inost [periplasm] + na1 [periplasm] → inost [cytosol] + na1 [cytosol]

100. ijo1366_T_ECOLI_1487_ALAt4pp
   L-Alanine [periplasm] + na1 [periplasm] → L-Alanine [cytosol] + na1 [cytosol]

101. ijo1366_ALAt2pp_copy2
   L-Alanine [periplasm] + H+ [periplasm] ⇌ L-Alanine [cytosol] + H+ [cytosol]

102. ijo1366_T_ECOLI_1806_GLCUR1Ptex
   glcur1p [extracellular space] ⇌ glcur1p [periplasm]

103. ijo1366_T_ECOLI_1785_GALTtex
   galt [extracellular space] ⇌ galt [periplasm]

104. ijo1366_T_ECOLI_1786_GALTptspp
   Phosphoenolpyruvate [cytosol] + galt [periplasm] → Pyruvate [cytosol] + galt1p [cytosol]

105. ijo1366_T_ECOLI_1772_G3PStex
   g3ps [extracellular space] ⇌ g3ps [periplasm]

106. ijo1366_T_ECOLI_1563_G3PSabcpp
   H2O [cytosol] + ATP [cytosol] + g3ps [periplasm] → ADP [cytosol] + Phosphate [cytosol] + H+ [cytosol] + g3ps [cytosol]

107. T_ECOLI_254_DM_4HBA
   4hba [cytosol] → 4hba [extracellular space]

108. ijo1366_T_ECOLI_1615_PG161abcpp
   H2O [cytosol] + ATP [cytosol] + Phosphatidylglycerol (dihexadec-9-enoyl, n-C16:1) [cytosol] → ADP [cytosol] + Phosphate [cytosol] + H+ [cytosol] + pg161 [periplasm]

109. ijo1366_T_ECOLI_1457_ACGAM1Ptex
   acgam1p [extracellular space] ⇌ acgam1p [periplasm]

110. ijo1366_T_ECOLI_2074_Zn2tex
   zn2 [extracellular space] ⇌ Zn2+ [periplasm]

111. ijo1366_T_ECOLI_1642_ZNabcpp
   H2O [cytosol] + ATP [cytosol] + Zn2+ [periplasm] → ADP [cytosol] + Phosphate [cytosol] + Zn2+ [cytosol] + H+ [cytosol]

112. ijo1366_T_ECOLI_1896_ZN2t3pp
   Zn2+ [cytosol] + H+ [periplasm] → Zn2+ [periplasm] + H+ [cytosol]

113. ijo1366_T_ECOLI_2075_ZN2tpp
   Zn2+ [periplasm] → Zn2+ [cytosol]

114. ijo1366_T_ECOLI_1641_ZN2abcpp
   H2O [cytosol] + ATP [cytosol] + Zn2+ [cytosol] → ADP [cytosol] + Phosphate [cytosol] + Zn2+ [periplasm] + H+ [cytosol]

115. ijo1366_T_ECOLI_1723_ETHAtex
   etha [extracellular space] ⇌ etha [periplasm]

116. ijo1366_T_ECOLI_1724_ETHAt2pp
   H+ [periplasm] + etha [periplasm] → H+ [cytosol] + etha [cytosol]

117. ijo1366_T_ECOLI_1598_PA140abcpp
   H2O [cytosol] + ATP [cytosol] + 1,2-ditetradecanoyl-sn-glycerol 3-phosphate [cytosol] → ADP [cytosol] + Phosphate [cytosol] + H+ [cytosol] + pa140 [periplasm]

118. ijo1366_T_ECOLI_1414_2AGPG160tipp
   2agpg160 [periplasm] → 2-Acyl-sn-glycero-3-phosphoglycerol (n-C16:0) [cytosol]

119. ijo1366_T_ECOLI_1455_ACGAtex
   acgam [extracellular space] ⇌ acgam [periplasm]

120. ijo1366_T_ECOLI_1456_ACGAptspp
   Phosphoenolpyruvate [cytosol] + acgam [periplasm] → Pyruvate [cytosol] + acgam6p [cytosol]

121. ijo1366_T_ECOLI_1725_ETHSO3tex
   ethso3 [extracellular space] ⇌ ethso3 [periplasm]

122. ijo1366_T_ECOLI_1550_ETHSO3abcpp
   H2O [cytosol] + ATP [cytosol] + ethso3 [periplasm] → ADP [cytosol] + Phosphate [cytosol] + H+ [cytosol] + Ethanesulfonate [cytosol]

123. ijo1366_T_ECOLI_1750_FORtex
   for [extracellular space] ⇌ for [periplasm]

124. ECOLI_1752_FDH4pp_nottransport
   for [periplasm] + 2 H+ [cytosol] + Q [cytosol] → CO2 [cytosol] + H+ [periplasm] + QH2 [cytosol]

125. ijo1366_ECOLI_1987_NO3R1bpp_nottransport
   Nitrate [periplasm] + QH2 [cytosol] → H2O [periplasm] + Nitrite [periplasm] + Q [cytosol]

126. ijo1366_T_ECOLI_1366_NTRIR4pp
   2 H+ [periplasm] + Nitrite [periplasm] + 3 Menaquinol [cytosol] → 2 H2O [periplasm] + 3 mql7 [cytosol] + nh4 [periplasm]

127. ijo1366_T_ECOLI_1360_HYD2pp
   2 H+ [cytosol] + H2 [cytosol] + mql7 [cytosol] → 2 H+ [periplasm] + Menaquinol [cytosol]

128. ijo1366_ECOLI_1709_DMSOR1pp_nottransport
   Menaquinol [cytosol] + DMSO [periplasm] → H2O [periplasm] + Methyl sulfide [periplasm] + mql7 [cytosol]

129. ijo1366_T_ECOLI_1707_DMStex
   dms [extracellular space] ⇌ Methyl sulfide [periplasm]

130. ijo1366_T_ECOLI_1379_NADH17pp
   NADH [cytosol] + 4 H+ [cytosol] + mql7 [cytosol] → NAD [cytosol] + 3 H+ [periplasm] + Menaquinol [cytosol]

131. ijo1366_ECOLI_1963_NO3R2bpp_nottransport
   Nitrate [periplasm] + Menaquinol [cytosol] → H2O [periplasm] + Nitrite [periplasm] + mql7 [cytosol]

132. ijo1366_T_ECOLI_1866_NO2t2rpp
   H+ [periplasm] + Nitrite [periplasm] ⇌ H+ [cytosol] + no2 [cytosol]

133. ijo1366_T_ECOLI_1984_NO3t7pp
   no2 [cytosol] + Nitrate [periplasm] → Nitrite [periplasm] + no3 [cytosol]

134. ijo1366_T_ECOLI_1371_NTRIR3pp
   2 H+ [periplasm] + Nitrite [periplasm] + 3 QH2 [cytosol] → 2 H2O [periplasm] + 3 Q [cytosol] + nh4 [periplasm]

135. ijo1366_ECOLI_1798_GLCDpp_nottransport
   H2O [periplasm] + glc-D [periplasm] + Q [cytosol] → H+ [periplasm] + glcn [periplasm] + QH2 [cytosol]

136. ijo1366_T_ECOLI_1378_CYTBO3_4pp
   0.5 O2 [cytosol] + 4 H+ [cytosol] + QH2 [cytosol] → H2O [cytosol] + 4 H+ [periplasm] + Q [cytosol]

137. ijo1366_T_ECOLI_1380_NADH16pp
   NADH [cytosol] + 4 H+ [cytosol] + Q [cytosol] → NAD [cytosol] + 3 H+ [periplasm] + QH2 [cytosol]

138. ijo1366_T_ECOLI_1365_NO3R1pp
   2 H+ [cytosol] + no3 [cytosol] + QH2 [cytosol] → H2O [cytosol] + 2 H+ [periplasm] + no2 [cytosol] + Q [cytosol]

139. ijo1366_T_ECOLI_1361_HYD1pp
   2 H+ [cytosol] + H2 [cytosol] + Q [cytosol] → 2 H+ [periplasm] + QH2 [cytosol]

140. ijo1366_T_ECOLI_1359_CYTBDpp
   0.5 O2 [cytosol] + 2 H+ [cytosol] + QH2 [cytosol] → H2O [cytosol] + 2 H+ [periplasm] + Q [cytosol]

141. Formate dehydrogenase (quinone-8) (periplasm) (ijo1366_FDH4pp)
   for [periplasm] + 2 H+ [cytosol] + Q [cytosol] → co2 [periplasm] + H+ [periplasm] + QH2 [cytosol]

142. ijo1366_T_ECOLI_1985_NO2tex
   no2 [extracellular space] ⇌ Nitrite [periplasm]

143. ijo1366_T_ECOLI_1364_NO3R2pp
   2 H+ [cytosol] + no3 [cytosol] + Menaquinol [cytosol] → H2O [cytosol] + 2 H+ [periplasm] + no2 [cytosol] + mql7 [cytosol]

144. ECOLI_1751_FDH5pp_nottransport
   for [periplasm] + 2 H+ [cytosol] + mql7 [cytosol] → CO2 [cytosol] + H+ [periplasm] + Menaquinol [cytosol]

145. ijo1366_T_ECOLI_1363_CYTBD2pp
   0.5 O2 [cytosol] + 2 H+ [cytosol] + Menaquinol [cytosol] → H2O [cytosol] + 2 H+ [periplasm] + mql7 [cytosol]

146. Formate Dehydrogenase (menaquinone-8) (periplasm) (ijo1366_FDH5pp)
   for [periplasm] + 2 H+ [cytosol] + mql7 [cytosol] → co2 [periplasm] + H+ [periplasm] + Menaquinol [cytosol]

147. ijo1366_ECOLI_1863_TMAOR1pp_nottransport
   H+ [periplasm] + tmao [periplasm] + Menaquinol [cytosol] → H2O [periplasm] + tma [periplasm] + mql7 [cytosol]

148. ijo1366_T_ECOLI_2043_TMAtex
   tma [extracellular space] ⇌ tma [periplasm]

149. ijo1366_T_ECOLI_1753_FORt2pp
   for [periplasm] + H+ [periplasm] → for [cytosol] + H+ [cytosol]

150. ijo1366_T_ECOLI_1749_FORtppi
   for [cytosol] → for [periplasm]

151. ijo1366_T_ECOLI_1823_GLYC3Ptex
   glyc3p [extracellular space] ⇌ glyc3p [periplasm]

152. ijo1366_T_ECOLI_1569_GLYC3Pabcpp
   H2O [cytosol] + ATP [cytosol] + glyc3p [periplasm] → ADP [cytosol] + Phosphate [cytosol] + H+ [cytosol] + Glycerol-3-phosphate [cytosol]

153. ijo1366_T_ECOLI_1824_GLYC3Pt6pp
   Phosphate [cytosol] + glyc3p [periplasm] → Phosphate [periplasm] + Glycerol-3-phosphate [cytosol]

154. ijo1366_T_ECOLI_1976_NH4tex
   nh4 [extracellular space] ⇌ nh4 [periplasm]

155. ijo1366_T_ECOLI_1730_FALDtex
   fald [extracellular space] ⇌ fald [periplasm]

156. ijo1366_T_ECOLI_1731_FALDtpp
   fald [periplasm] ⇌ Formaldehyde [cytosol]

157. ijo1366_T_ECOLI_2016_PSERtex
   pser-L [extracellular space] ⇌ pser-L [periplasm]

158. ijo1366_T_ECOLI_1936_MALtex
   mal-L [extracellular space] ⇌ mal-L [periplasm]

159. ijo1366_T_ECOLI_1376_MALt2_3pp
   3 H+ [periplasm] + mal-L [periplasm] → 3 H+ [cytosol] + L-Malate [cytosol]

160. L-malate transport out via proton antiport (periplasm) (ijo1366_MALt3pp)
   H+ [periplasm] + L-Malate [cytosol] → H+ [cytosol] + mal-L [periplasm]

161. ijo1366_T_ECOLI_1368_MALt2_2pp
   2 H+ [periplasm] + mal-L [periplasm] → 2 H+ [cytosol] + L-Malate [cytosol]

162. ijo1366_T_ECOLI_1650_CBL1tonex
   H+ [periplasm] + cbl1 [extracellular space] → H+ [cytosol] + cbl1 [periplasm]

163. ijo1366_T_ECOLI_1525_CBL1abcpp
   H2O [cytosol] + ATP [cytosol] + cbl1 [periplasm] → ADP [cytosol] + Phosphate [cytosol] + H+ [cytosol] + cbl1 [cytosol]

164. ijo1366_T_ECOLI_1687_CYStex
   cys-L [extracellular space] ⇌ cys-L [periplasm]

165. ijo1366_T_ECOLI_1549_CYSabcpp
   H2O [cytosol] + ATP [cytosol] + cys-L [periplasm] → ADP [cytosol] + Phosphate [cytosol] + H+ [cytosol] + L-Cysteine [cytosol]

166. ijo1366_T_ECOLI_1548_CYSabc2pp
   H2O [cytosol] + ATP [cytosol] + L-Cysteine [cytosol] → ADP [cytosol] + Phosphate [cytosol] + H+ [cytosol] + cys-L [periplasm]

167. ijo1366_T_ECOLI_1686_CYStpp
   L-Cysteine [cytosol] → cys-L [periplasm]

168. T_ECOLI_1739_FE3HOXUtex
   H+ [periplasm] + fe3hox-un [cytosol] → H+ [cytosol] + fe3hox-un [periplasm]

169. T_ECOLI_1740_FE3HOXUtpp
   H+ [periplasm] + fe3hox-un [periplasm] → H+ [cytosol] + fe3hox-un [extracellular space]

170. Fe(III)hydroxamate unloaded secretion (extracellular) (ijo1366_FE3HOXUtpp)
   H+ [periplasm] + fe3hox-un [periplasm] → H+ [cytosol] + fe3hox-un [extracellular space]

171. ijo1366_T_ECOLI_1779_GALCTtex
   galct-D [extracellular space] ⇌ galct-D [periplasm]

172. ijo1366_T_ECOLI_1780_GALCTt2rpp
   H+ [periplasm] + galct-D [periplasm] ⇌ H+ [cytosol] + galct-D [cytosol]

173. ijo1366_T_ECOLI_1685_CYSDtex
   cys-D [extracellular space] ⇌ D-Cysteine [periplasm]

174. ijo1366_T_ECOLI_1547_CYSDabcpp
   H2O [cytosol] + ATP [cytosol] + D-Cysteine [periplasm] → ADP [cytosol] + Phosphate [cytosol] + H+ [cytosol] + D-Cysteine [cytosol]

175. ijo1366_T_ECOLI_1828_GMPtex
   gmp [extracellular space] ⇌ gmp [periplasm]

176. ijo1366_T_ECOLI_1775_GALBDtex
   gal-bD [extracellular space] ⇌ gal-bD [periplasm]

177. ijo1366_T_ECOLI_1604_PE120abcpp
   H2O [cytosol] + ATP [cytosol] + Phosphatidylethanolamine (didodecanoyl, n-C12:0) [cytosol] → ADP [cytosol] + Phosphate [cytosol] + H+ [cytosol] + pe120 [periplasm]

178. ijo1366_T_ECOLI_1662_CO2tpp
   co2 [periplasm] ⇌ CO2 [cytosol]

179. ijo1366_T_ECOLI_2070_XMPtex
   xmp [extracellular space] ⇌ xmp [periplasm]

180. ijo1366_T_ECOLI_1387_12DGR181tipp
   12dgr181 [periplasm] → 1,2-Diacyl-sn-glycerol (dioctadec-11-enoyl, n-C18:1) [cytosol]

181. ijo1366_T_ECOLI_1425_2AGPA161tipp
   2hdec9eg3p [periplasm] → 2-hexadec-9-enoyl-sn-glycerol 3-phosphate [cytosol]

182. ijo1366_T_ECOLI_2018_PYRtex
   Pyruvate [extracellular space] ⇌ pyr [periplasm]

183. ijo1366_T_ECOLI_2046_TRPtex
   trp-L [extracellular space] ⇌ trp-L [periplasm]

184. ijo1366_T_ECOLI_1885_TRPt2rpp
   trp-L [periplasm] + H+ [periplasm] ⇌ L-Tryptophan [cytosol] + H+ [cytosol]

185. ijo1366_T_ECOLI_2015_PSCLYStex
   psclys [extracellular space] ⇌ psclys [periplasm]

186. ijo1366_T_ECOLI_1872_PSCLYSt2pp
   H+ [periplasm] + psclys [periplasm] → H+ [cytosol] + Psicoselysine [cytosol]

187. ijo1366_T_ECOLI_1413_2AGPG141tipp
   2agpg141 [periplasm] → 2-Acyl-sn-glycero-3-phosphoglycerol (n-C14:1) [cytosol]

188. ijo1366_ECOLI_1497_AGM3Pt2pp_nottransport
   H+ [periplasm] + anhgm3p [periplasm] → H+ [cytosol] + N-Acetyl-D-glucosamine(anhydrous)N-Acetylmuramyl-tripeptide [cytosol]

189. ijo1366_T_ECOLI_1390_12PPDStex
   12ppd-S [extracellular space] ⇌ 12ppd-S [periplasm]

190. ijo1366_T_ECOLI_1391_12PPDStpp
   12ppd-S [periplasm] ⇌ 12ppd-S [cytosol]

191. ijo1366_T_ECOLI_2023_DSERtex
   ser-D [extracellular space] ⇌ ser-D [periplasm]

192. ijo1366_T_ECOLI_1876_DSERt2pp
   H+ [periplasm] + ser-D [periplasm] → H+ [cytosol] + ser-D [cytosol]

193. ijo1366_T_ECOLI_1622_PGP161abcpp
   H2O [cytosol] + ATP [cytosol] + Phosphatidylglycerophosphate (dihexadec-9-enoyl, n-C16:1) [cytosol] → ADP [cytosol] + Phosphate [cytosol] + H+ [cytosol] + pgp161 [periplasm]

194. ijo1366_T_ECOLI_1776_GALtex
   gal [extracellular space] ⇌ gal [periplasm]

195. ijo1366_T_ECOLI_1564_GALabcpp
   H2O [cytosol] + ATP [cytosol] + gal [periplasm] → ADP [cytosol] + Phosphate [cytosol] + H+ [cytosol] + gal [cytosol]

196. ijo1366_T_ECOLI_1777_GALt2pp
   H+ [periplasm] + gal [periplasm] → H+ [cytosol] + gal [cytosol]

197. ijo1366_T_ECOLI_1433_3CMPtex
   3'-CMP [extracellular space] ⇌ 3cmp [periplasm]

198. ijo1366_T_ECOLI_1655_CHLtex
   chol [extracellular space] ⇌ chol [periplasm]

199. ijo1366_T_ECOLI_1528_CHLabcpp
   H2O [cytosol] + ATP [cytosol] + chol [periplasm] → ADP [cytosol] + Phosphate [cytosol] + H+ [cytosol] + chol [cytosol]

200. ijo1366_T_ECOLI_1656_CHLt2pp
   H+ [periplasm] + chol [periplasm] → H+ [cytosol] + chol [cytosol]

201. ijo1366_T_ECOLI_1927_4PEPTtex
   LalaDgluMdapDala [extracellular space] ⇌ LalaDgluMdapDala [periplasm]

202. ijo1366_ECOLI_1928_4PEPTabcpp_nottransport
   H2O [cytosol] + ATP [cytosol] + LalaDgluMdapDala [periplasm] → ADP [cytosol] + Phosphate [cytosol] + H+ [cytosol] + L-alanine-D-glutamate-meso-2,6-diaminoheptanedioate-D-alanine [cytosol]

203. ijo1366_T_ECOLI_1453_ACGALtex
   acgal [extracellular space] ⇌ acgal [periplasm]

204. ijo1366_T_ECOLI_1978_NI2tex
   ni2 [extracellular space] ⇌ ni2 [periplasm]

205. ijo1366_T_ECOLI_1595_NI2uabcpp
   H2O [cytosol] + ATP [cytosol] + ni2 [periplasm] → ADP [cytosol] + Phosphate [cytosol] + H+ [cytosol] + ni2 [cytosol]

206. ijo1366_T_ECOLI_1594_NI2abcpp
   H2O [cytosol] + ATP [cytosol] + ni2 [cytosol] → ADP [cytosol] + Phosphate [cytosol] + H+ [cytosol] + ni2 [periplasm]

207. ijo1366_T_ECOLI_1979_NI2tpp
   ni2 [periplasm] → ni2 [cytosol]

208. ijo1366_T_ECOLI_1865_NI2t3pp
   H+ [periplasm] + ni2 [cytosol] → H+ [cytosol] + ni2 [periplasm]

209. ijo1366_T_ECOLI_1726_ETOHtex
   etoh [extracellular space] ⇌ etoh [periplasm]

210. T_ECOLI_1727_ETOHt2rpp
   H+ [periplasm] + etoh [periplasm] ⇌ H+ [cytosol] + etoh [cytosol]

211. Ethanol reversible transport via diffusion (periplasm) (ijo1366_ETOHtrpp)
   etoh [periplasm] ⇌ etoh [cytosol]

212. ijo1366_T_ECOLI_1398_23CGMPtex
   23cgmp [extracellular space] ⇌ 23cgmp [periplasm]

213. ijo1366_T_ECOLI_1597_PA120abcpp
   H2O [cytosol] + ATP [cytosol] + 1,2-didodecanoyl-sn-glycerol 3-phosphate [cytosol] → ADP [cytosol] + Phosphate [cytosol] + H+ [cytosol] + pa120 [periplasm]

214. T_ECOLI_1115_DM_OXAM
   oxam [cytosol] → oxam [extracellular space]

215. ijo1366_T_ECOLI_1612_PG140abcpp
   H2O [cytosol] + ATP [cytosol] + Phosphatidylglycerol (ditetradecanoyl, n-C14:0) [cytosol] → ADP [cytosol] + Phosphate [cytosol] + H+ [cytosol] + pg140 [periplasm]

216. ijo1366_T_ECOLI_1458_ACMANAtex
   acmana [extracellular space] ⇌ acmana [periplasm]

217. ijo1366_T_ECOLI_1459_ACMANAptspp
   Phosphoenolpyruvate [cytosol] + acmana [periplasm] → Pyruvate [cytosol] + acmanap [cytosol]

218. ijo1366_T_ECOLI_1419_DDGLCNtex
   2ddglcn [extracellular space] ⇌ 2ddglcn [periplasm]

219. ijo1366_T_ECOLI_1420_DDGLCNt2rpp
   H+ [periplasm] + 2ddglcn [periplasm] ⇌ H+ [cytosol] + 2ddglcn [cytosol]

220. ijo1366_T_ECOLI_1773_G6Ptex
   g6p [extracellular space] ⇌ g6p [periplasm]

221. ijo1366_T_ECOLI_1774_G6Pt6_2pp
   2 Phosphate [cytosol] + g6p [periplasm] → 2 Phosphate [periplasm] + D-glucose-6-phosphate [cytosol]

222. ijo1366_T_ECOLI_1617_PG181abcpp
   H2O [cytosol] + ATP [cytosol] + Phosphatidylglycerol (dioctadec-11-enoyl, n-C18:1) [cytosol] → ADP [cytosol] + Phosphate [cytosol] + H+ [cytosol] + pg181 [periplasm]

223. ijo1366_T_ECOLI_1990_O2tex
   o2 [extracellular space] ⇌ O2 [periplasm]

224. ijo1366_T_ECOLI_1682_CYANtex
   cyan [extracellular space] ⇌ cyan [periplasm]

225. ijo1366_T_ECOLI_1911_HYXNtex
   hxan [extracellular space] ⇌ hxan [periplasm]

226. ijo1366_T_ECOLI_1912_HYXNtpp
   hxan [periplasm] ⇌ HYXN [cytosol]

227. ijo1366_T_ECOLI_1451_ACALDtex
   Acetaldehyde [extracellular space] ⇌ acald [periplasm]

228. ijo1366_T_ECOLI_1452_ACALDtpp
   acald [periplasm] ⇌ Acetaldehyde [cytosol]

229. ijo1366_T_ECOLI_1606_PE141abcpp
   H2O [cytosol] + ATP [cytosol] + Phosphatidylethanolamine (ditetradec-7-enoyl, n-C14:1) [cytosol] → ADP [cytosol] + Phosphate [cytosol] + H+ [cytosol] + pe141 [periplasm]

230. ijo1366_T_ECOLI_1683_CYNTtex
   cynt [extracellular space] ⇌ cynt [periplasm]

231. ijo1366_T_ECOLI_1684_CYNTt2pp
   H+ [periplasm] + cynt [periplasm] → H+ [cytosol] + cynt [cytosol]

232. ijo1366_T_ECOLI_1437_HPPPNtex
   3hpppn [extracellular space] ⇌ 3hpppn [periplasm]

233. ijo1366_T_ECOLI_1438_HPPPNt2rpp
   3hpppn [periplasm] + H+ [periplasm] ⇌ 3-(3-hydroxy-phenyl)propionate [cytosol] + H+ [cytosol]

234. ijo1366_T_ECOLI_1841_HOMt2pp
   H+ [periplasm] + hom-L [cytosol] → H+ [cytosol] + hom-L [periplasm]

235. ijo1366_T_ECOLI_1909_HOMtex
   hom-L [extracellular space] ⇌ hom-L [periplasm]

236. ijo1366_T_ECOLI_1757_FRULYStex
   frulys [extracellular space] ⇌ frulys [periplasm]

237. ijo1366_T_ECOLI_1758_FRULYSt2pp
   H+ [periplasm] + frulys [periplasm] → H+ [cytosol] + Fructoselysine [cytosol]

238. ijo1366_T_ECOLI_1787_GALURtex
   galur [extracellular space] ⇌ galur [periplasm]

239. ijo1366_T_ECOLI_1788_GALURt2rpp
   H+ [periplasm] + galur [periplasm] ⇌ H+ [cytosol] + galur [cytosol]

240. ijo1366_T_ECOLI_1789_GAMtex
   gam [extracellular space] ⇌ gam [periplasm]

241. ijo1366_T_ECOLI_1790_GAMptspp
   Phosphoenolpyruvate [cytosol] + gam [periplasm] → Pyruvate [cytosol] + gam6p [cytosol]

242. ijo1366_T_ECOLI_1804_GLCURtex
   Glucuronate [extracellular space] ⇌ glcur [periplasm]

243. ijo1366_T_ECOLI_1805_GLCURt2rpp
   H+ [periplasm] + glcur [periplasm] ⇌ H+ [cytosol] + glcur [cytosol]

244. ijo1366_T_ECOLI_2028_SO3tex
   so3 [extracellular space] ⇌ so3 [periplasm]

245. ijo1366_T_ECOLI_1908_HIStex
   his-L [extracellular space] ⇌ his-L [periplasm]

246. ijo1366_T_ECOLI_1840_HISt2rpp
   H+ [periplasm] + his-L [periplasm] ⇌ H+ [cytosol] + L-Histidine [cytosol]

247. ijo1366_T_ECOLI_1573_HISabcpp
   H2O [cytosol] + ATP [cytosol] + his-L [periplasm] → ADP [cytosol] + Phosphate [cytosol] + H+ [cytosol] + L-Histidine [cytosol]

248. ijo1366_T_ECOLI_1626_PIuabcpp
   H2O [cytosol] + ATP [cytosol] + Phosphate [periplasm] → ADP [cytosol] + 2 Phosphate [cytosol] + H+ [cytosol]

249. ijo1366_T_ECOLI_1680_CU2tex
   cu2 [extracellular space] ⇌ cu2 [periplasm]

250. ijo1366_T_ECOLI_1681_CU2tpp
   cu2 [periplasm] → cu2 [cytosol]

251. ijo1366_T_ECOLI_1546_CU2abcpp
   H2O [cytosol] + ATP [cytosol] + cu2 [cytosol] → ADP [cytosol] + Phosphate [cytosol] + H+ [cytosol] + cu2 [periplasm]

252. ijo1366_T_ECOLI_1811_GLYtex
   gly [extracellular space] ⇌ gly [periplasm]

253. ijo1366_T_ECOLI_1812_GLYt2pp
   gly [periplasm] + H+ [periplasm] → Glycine [cytosol] + H+ [cytosol]

254. ijo1366_T_ECOLI_2071_XTSNtex
   xtsn [extracellular space] ⇌ xtsn [periplasm]

255. ijo1366_T_ECOLI_1893_XTSNt2rpp
   H+ [periplasm] + xtsn [periplasm] ⇌ H+ [cytosol] + xtsn [cytosol]

256. ijo1366_T_ECOLI_2067_VALtex
   val-L [extracellular space] ⇌ L-Valine [periplasm]

257. ijo1366_T_ECOLI_1891_VALt2rpp
   H+ [periplasm] + L-Valine [periplasm] ⇌ H+ [cytosol] + L-Valine [cytosol]

258. ijo1366_T_ECOLI_1639_VALabcpp
   H2O [cytosol] + ATP [cytosol] + L-Valine [periplasm] → ADP [cytosol] + Phosphate [cytosol] + H+ [cytosol] + L-Valine [cytosol]

259. ijo1366_T_ECOLI_1910_HXAtex
   hxa [extracellular space] ⇌ hxa [periplasm]

260. ijo1366_ECOLI_1533_FACOAL60t2pp_nottransport
   ATP [cytosol] + CoA [cytosol] + H+ [periplasm] + hxa [periplasm] → PPi [cytosol] + AMP [cytosol] + H+ [cytosol] + hxcoa [cytosol]

261. ijo1366_T_ECOLI_1842_HEXt2rpp
   H+ [periplasm] + hxa [periplasm] ⇌ H+ [cytosol] + hxa [cytosol]

262. ijo1366_T_ECOLI_1406_2AGPE141tipp
   2agpe141 [periplasm] → 2-Acyl-sn-glycero-3-phosphoethanolamine (n-C14:1) [cytosol]

263. ijo1366_T_ECOLI_1625_PHEMEabcpp
   H2O [cytosol] + ATP [cytosol] + Heme [cytosol] → ADP [cytosol] + Phosphate [cytosol] + pheme [periplasm] + H+ [cytosol]

264. ijo1366_T_ECOLI_2005_PHEMEtiex
   pheme [periplasm] → pheme [extracellular space]

265. ijo1366_T_ECOLI_1400_23DAPPAtex
   23dappa [extracellular space] ⇌ 23dappa [periplasm]

266. ijo1366_T_ECOLI_1401_23DAPPAt2pp
   H+ [periplasm] + 23dappa [periplasm] → H+ [cytosol] + 2,3-Diaminopropionate [cytosol]

267. ijo1366_T_ECOLI_1924_L_LACtex
   lac-L [extracellular space] ⇌ lac-L [periplasm]

268. ijo1366_T_ECOLI_1851_L_LACt2rpp
   H+ [periplasm] + lac-L [periplasm] ⇌ H+ [cytosol] + lac-L [cytosol]

269. ijo1366_T_ECOLI_1744_FECRMtonex
   H+ [periplasm] + fecrm [extracellular space] → H+ [cytosol] + fecrm [periplasm]

270. ijo1366_T_ECOLI_1556_FECRMabcpp
   H2O [cytosol] + ATP [cytosol] + fecrm [periplasm] → ADP [cytosol] + Phosphate [cytosol] + H+ [cytosol] + fecrm [cytosol]

271. ijo1366_T_ECOLI_1505_ARBTNtpp
   H+ [periplasm] + Aerobactin minus Fe3 [cytosol] → H+ [cytosol] + arbtn [periplasm]